PlantCoreMetabolism v2.0.0 (ljs1002/A-role-for-fermentation-in-aerobic-conditions-as-revealed-by-computational-analysis): glycolysisI, gluconeogenesis, glycolysisIV(plantcytosol), formaldehydeassimilationIII(dihydroxyacetonecycle), Calvin-Benson-Basshamcycle
Organism: an organism or community that the file does not name
4 reactions.

- FRUCTOSE-16-DIPHOSPHATE <=> DIHYDROXY-ACETONE-PHOSPHATE + Glyceraldehyde3-phosphate in the plastid. F16ALDOLASE-RXN:Fructose-bisphosphate aldolase (EC 4.1.2.13), no gene assigned.
- FRUCTOSE-16-DIPHOSPHATE <=> Glyceraldehyde3-phosphate + DIHYDROXY-ACETONE-PHOSPHATE in the cytoplasm. F16ALDOLASE-RXN:Fructose-bisphosphate aldolase (EC 4.1.2.13), no gene assigned.
- 0.1 H+ + 0.1 aATP + 3-Phosphoglycerate + 0.9 ATP <=> 1,3-Bisphospho-D-glycerate + 0.2 aADP + 0.8 ADP in the plastid. PHOSGLYPHOS-RXN:Phosphoglycerate kinase (EC 2.7.2.3), no gene assigned.
- 0.65 ATP + 0.35 aATP + 0.15 H+ + 3-Phosphoglycerate <=> 1,3-Bisphospho-D-glycerate + 0.5 ADP + 0.5 aADP in the cytoplasm. PHOSGLYPHOS-RXN:Phosphoglycerate kinase (EC 2.7.2.3), no gene assigned.